The Consensus Genome-Scale Metabolic Model of Yeast (hongzhonglu/yeast_GEM_multi_omics_analysis): Phenylalanine, tyrosine and tryptophan biosynthesis
Organism: Saccharomyces cerevisiae S288C
31 reactions and 19 genes.

reaction | equation | compartment | EC | gene rule | PMID
r_0020: 2-deoxy-D-arabino-heptulosonate 7-phosphate synthetase | D-erythrose 4-phosphate + H2O + phosphoenolpyruvate → 7-phospho-2-dehydro-3-deoxy-D-arabino-heptonic acid + phosphate | mitochondrion | 2.5.1.54 | ARO3 [YDR035W] or ARO4 [YBR249C] | -
r_0042: 3-deoxy-D-arabino-heptulosonate 7-phosphate synthetase | D-erythrose 4-phosphate + H2O + phosphoenolpyruvate → 7-phospho-2-dehydro-3-deoxy-D-arabino-heptonic acid + phosphate | cytoplasm | 2.5.1.54 | ARO4 [YBR249C] or ARO3 [YDR035W] | -
r_0040: 3-dehydroquinate synthase | 7-phospho-2-dehydro-3-deoxy-D-arabino-heptonic acid → 3-dehydroquinate + phosphate | cytoplasm | 1.1.1.25, 2.5.1.19, 2.7.1.71, 4.2.1.10, 4.2.3.4 | ARO1 [YDR127W] | -
r_0039: 3-dehydroquinate dehydratase | 3-dehydroquinate → 3-dehydroshikimate + H2O | cytoplasm | 1.1.1.25, 2.5.1.19, 2.7.1.71, 4.2.1.10, 4.2.3.4 | ARO1 [YDR127W] | -
r_0996: shikimate dehydrogenase | 3-dehydroshikimate + H+ + NADPH → NADP(+) + shikimate | cytoplasm | 1.1.1.25, 2.5.1.19, 2.7.1.71, 4.2.1.10, 4.2.3.4 | ARO1 [YDR127W] | -
r_0939: prephenate dehydrogenase (NADP) | NADP(+) + prephenate → 3-(4-hydroxyphenyl)pyruvate + carbon dioxide + NADPH | cytoplasm | 1.3.1.13 | TYR1 [YBR166C] | -
r_1063: tyrosine transaminase | 3-(4-hydroxyphenyl)pyruvate + L-glutamate ⇌ 2-oxoglutarate + L-tyrosine | cytoplasm | 2.6.1.39, 2.6.1.57 | ARO8 [YGL202W] | -
r_0018: 2-aminoadipate transaminase | 2-oxoadipic acid + L-glutamate ⇌ 2-oxoglutarate + L-2-aminoadipate | cytoplasm | 2.6.1.39, 2.6.1.57, 2.6.1.7 | YER152C or ARO8 [YGL202W] or BNA3 [YJL060W] | -
r_0216: aspartate transaminase | 2-oxoglutarate + L-aspartate ⇌ L-glutamate + oxaloacetate | cytoplasm | 2.6.1.1 | AAT2 [YLR027C] | -
r_0538: histidinol-phosphate transaminase | 3-(imidazol-4-yl)-2-oxopropyl dihydrogen phosphate + L-glutamate → 2-oxoglutarate + L-histidinol phosphate | cytoplasm | 2.6.1.9 | HIS5 [YIL116W] | -
r_0681: L-erythro-4-hydroxyglutamate:2-oxoglutarate aminotransferase | 2-oxoglutarate + erythro-4-hydroxy-L-glutamic acid → 4-hydroxy-2-oxoglutarate + L-glutamate | cytoplasm | 2.6.1.1 | AAT2 [YLR027C] | -
r_0851: phenylalanine transaminase | 2-oxoglutarate + L-phenylalanine ⇌ keto-phenylpyruvate + L-glutamate | cytoplasm | 2.6.1.39, 2.6.1.57 | ARO8 [YGL202W] | -
r_2117: phenylalanine transaminase | L-phenylalanine + pyruvate ⇌ keto-phenylpyruvate + L-alanine | cytoplasm | 2.6.1.57, 2.6.1.7 | ARO9 [YHR137W] | -
r_2118: tryptophan transaminase | keto-phenylpyruvate + L-tryptophan → indole-3-pyruvate + L-phenylalanine | cytoplasm | 2.6.1.57, 2.6.1.7 | ARO9 [YHR137W] | -
r_2119: tyrosine transaminase | 3-(4-hydroxyphenyl)pyruvate + L-alanine ⇌ L-tyrosine + pyruvate | cytoplasm | 2.6.1.57, 2.6.1.7 | ARO9 [YHR137W] | -
r_1056: tryptophan transaminase | 2-oxoglutarate + L-tryptophan → indole-3-pyruvate + L-glutamate | cytoplasm | 2.6.1.39, 2.6.1.57 | ARO8 [YGL202W] | -
r_0997: shikimate kinase | ATP + shikimate → 3-phosphoshikimic acid + ADP + H+ | cytoplasm | 1.1.1.25, 2.5.1.19, 2.7.1.71, 4.2.1.10, 4.2.3.4 | ARO1 [YDR127W] | -
r_0065: 3-phosphoshikimate 1-carboxyvinyltransferase | 3-phosphoshikimic acid + phosphoenolpyruvate → 5-O-(1-carboxyvinyl)-3-phosphoshikimic acid + phosphate | cytoplasm | 1.1.1.25, 2.5.1.19, 2.7.1.71, 4.2.1.10, 4.2.3.4 | ARO1 [YDR127W] | -
r_0279: chorismate synthase | 5-O-(1-carboxyvinyl)-3-phosphoshikimic acid → chorismate + phosphate | cytoplasm | 4.2.3.5 | ARO2 [YGL148W] | -
r_0203: anthranilate synthase | chorismate + L-glutamine → anthranilate + H+ + L-glutamate + pyruvate | cytoplasm | 4.1.3.27 | TRP2 [YER090W] and TRP3 [YKL211C] | -
r_0202: anthranilate phosphoribosyltransferase | anthranilate + PRPP → diphosphate + N-(5-phospho-beta-D-ribosyl)anthranilate | cytoplasm | 2.4.2.18 | TRP4 [YDR354W] | -
r_0913: phosphoribosylanthranilate isomerase | N-(5-phospho-beta-D-ribosyl)anthranilate → 1-(2-carboxyphenylamino)-1-deoxy-D-ribulose 5-phosphate | cytoplasm | 5.3.1.24 | TRP1 [YDR007W] | -
r_0566: indole-3-glycerol-phosphate synthase | 1-(2-carboxyphenylamino)-1-deoxy-D-ribulose 5-phosphate + H+ → 1-C-(indol-3-yl)glycerol 3-phosphate + carbon dioxide + H2O | cytoplasm | 4.1.1.48, 4.1.3.27 | TRP3 [YKL211C] | -
r_1055: tryptophan synthase (indoleglycerol phosphate) | 1-C-(indol-3-yl)glycerol 3-phosphate + L-serine → glyceraldehyde 3-phosphate + H2O + L-tryptophan | cytoplasm | 4.2.1.20 | TRP5 [YGL026C] | -
r_0278: chorismate mutase | chorismate → prephenate | cytoplasm | 5.4.99.5 | ARO7 [YPR060C] | -
r_0938: prephenate dehydratase | H+ + prephenate → carbon dioxide + H2O + keto-phenylpyruvate | cytoplasm | 4.2.1.51 | PHA2 [YNL316C] | -
r_0217: aspartate transaminase | L-glutamate + oxaloacetate → 2-oxoglutarate + L-aspartate | mitochondrion | 2.6.1.1 | AAT1 [YKL106W] | -
r_0682: L-erythro-4-hydroxyglutamate:2-oxoglutarate aminotransferase | 2-oxoglutarate + erythro-4-hydroxy-L-glutamic acid → 4-hydroxy-2-oxoglutarate + L-glutamate | mitochondrion | 2.6.1.1 | AAT1 [YKL106W] | -
r_0218: aspartate transaminase | 2-oxoglutarate + L-aspartate ⇌ L-glutamate + oxaloacetate | peroxisome | 2.6.1.1 | AAT2 [YLR027C] | -
r_1065: tyrosine transaminase | 3-(4-hydroxyphenyl)pyruvate + L-glutamate → 2-oxoglutarate + L-tyrosine | peroxisome | 2.6.1.1 | AAT2 [YLR027C] | -
r_0683: L-erythro-4-hydroxyglutamate:2-oxoglutarate aminotransferase | 2-oxoglutarate + erythro-4-hydroxy-L-glutamic acid → 4-hydroxy-2-oxoglutarate + L-glutamate | peroxisome | 2.6.1.1 | AAT2 [YLR027C] | -